Model Exported from COBRA Toolbox (emilpaulitz/PCM): Valine, leucine and isoleucine degradation
Organism: an organism or community that the file does not name
6 reactions and 1 gene.

1. L-Leucine:2-oxoglutarate aminotransferase (R01090), EC 2.6.1.42
   alpha-Ketoglutarate, 2-Oxoglutarate + L-Leucine + 0.0860859 prot_G00761 → Glutamate + 4-Methyl-2-oxopentanoate  (chloroplast)
   Genes: ATKyr_1_3G45010

2. L-Leucine:2-oxoglutarate aminotransferase (reversible) (R01090_REV), EC 2.6.1.42
   Glutamate + 4-Methyl-2-oxopentanoate + 0.148806 prot_G00761 → alpha-Ketoglutarate, 2-Oxoglutarate + L-Leucine  (chloroplast)
   Genes: ATKyr_1_3G45010

3. L-Valine:2-oxoglutarate aminotransferase (R01214), EC 2.6.1.42
   alpha-Ketoglutarate, 2-Oxoglutarate + L-Valine + 0.0846861 prot_G00761 → Glutamate + 3-Methyl-2-oxobutanoate  (chloroplast)
   Genes: ATKyr_1_3G45010

4. L-Valine:2-oxoglutarate aminotransferase (reversible) (R01214_REV), EC 2.6.1.42
   Glutamate + 3-Methyl-2-oxobutanoate + 0.0598643 prot_G00761 → alpha-Ketoglutarate, 2-Oxoglutarate + L-Valine  (chloroplast)
   Genes: ATKyr_1_3G45010

5. L-Isoleucine:2-oxoglutarate aminotransferase (R02199), EC 2.6.1.42
   alpha-Ketoglutarate, 2-Oxoglutarate + H+, proton + L-Isoleucine + 0.0598643 prot_G00761 → Glutamate + (S)-3-Methyl-2-oxopentanoic acid  (chloroplast)
   Genes: ATKyr_1_3G45010

6. L-Isoleucine:2-oxoglutarate aminotransferase (reversible) (R02199_REV), EC 2.6.1.42
   Glutamate + (S)-3-Methyl-2-oxopentanoic acid + 0.0598643 prot_G00761 → alpha-Ketoglutarate, 2-Oxoglutarate + H+, proton + L-Isoleucine  (chloroplast)
   Genes: ATKyr_1_3G45010